One subsystem of Lactobacillus mucosae strain KHPC15 (Tjmoutinho/Lactobacillus), a genome-scale metabolic model of Limosilactobacillus mucosae: 3 reactions and 4 genes.
The model file names no subsystems; reactions are grouped by the subsystem or pathway that their identifiers have in BiGG, VMH, KEGG or MetaCyc, so a group may be only a fragment of its pathway.

1. D-arabino-hex-3-ulose-6-phosphate isomerase, EC 5.3.1.27
   D-arabino-6-Phospho-hex-3-ulose <-> D-fructose-6-phosphate  (cytosol)
   Genes: 97478_._22_._peg_._1724

2. ATP:D-fructose-6-phosphate 1-phosphotransferase, EC 2.7.1.11
   ATP + D-fructose-6-phosphate <-> ADP + H+ + D-fructose-1,6-bisphosphate  (cytosol)
   Genes: 97478_._22_._peg_._913 or 97478_._22_._peg_._948

3. D-Fructose-1,6-bisphosphate 1-phosphohydrolase, EC 3.1.3.11
   H2O + D-fructose-1,6-bisphosphate -> Phosphate + D-fructose-6-phosphate  (cytosol)
   Genes: 97478_._22_._peg_._248

Subsystem: Methane metabolism